A KEGG organism pathway
Organism: Thermococcus peptonophilus (Prokaryotes > Archaea > Methanobacteriota > Thermococcus)
Derived from the reference map by orthology, which does not show that the pathway is active here.
Only part of this genome's gene assignments is listed here.

Reaction sequence 1:
1) D-Glucose 1-phosphate => dTDP-glucose. dTTP + D-Glucose 1-phosphate <=> Diphosphate + dTDP-glucose (R02328, EC 2.7.7.24). Catalysed by glucose-1-phosphate thymidylyltransferase: A0127_06600, A0127_06690; UDP-N-acetylglucosamine diphosphorylase / glucose-1-phosphate thymidylyltransferase / UDP-N-acetylgalactosamine diphosphorylase / glucosamine-1-phosphate N-acetyltransferase / galactosamine-1-phosphate N-acetyltransferase: A0127_09000.
2) dTDP-glucose => dTDP-4-oxo-6-deoxy-D-glucose. dTDP-glucose <=> dTDP-4-oxo-6-deoxy-D-glucose + H2O (R06513, EC 4.2.1.46). Catalysed by dTDP-glucose 4,6-dehydratase: A0127_06595.
3) dTDP-4-oxo-6-deoxy-D-glucose <=> dTDP-4-dehydro-beta-L-rhamnose (R06514, EC 5.1.3.13). Catalysed by dTDP-4-dehydrorhamnose 3,5-epimerase: A0127_06580.
4) dTDP-4-dehydro-beta-L-rhamnose => dTDP-L-rhamnose. dTDP-L-rhamnose + NADP+ <=> dTDP-4-dehydro-beta-L-rhamnose + NADPH + H+ (R02777, EC 1.1.1.133). Catalysed by dTDP-4-dehydrorhamnose reductase: A0127_06565.

Reaction sequence 2:
1) D-Fructose 6-phosphate => D-Glucosamine 6-phosphate. L-Glutamine + D-Fructose 6-phosphate <=> L-Glutamate + D-Glucosamine 6-phosphate (R00768, EC 2.6.1.16). Catalysed by glutamine---fructose-6-phosphate transaminase (isomerizing): A0127_01045.
2) D-Glucosamine 6-phosphate => alpha-D-Glucosamine 1-phosphate. alpha-D-Glucosamine 1-phosphate <=> D-Glucosamine 6-phosphate (R02060, EC 5.4.2.10). Catalysed by phosphoglucosamine mutase: glmM (A0127_04405).
3) alpha-D-Glucosamine 1-phosphate => N-Acetyl-alpha-D-glucosamine 1-phosphate. Acetyl-CoA + alpha-D-Glucosamine 1-phosphate <=> CoA + N-Acetyl-alpha-D-glucosamine 1-phosphate (R05332, EC 2.3.1.157). Catalysed by UDP-N-acetylglucosamine diphosphorylase / glucose-1-phosphate thymidylyltransferase / UDP-N-acetylgalactosamine diphosphorylase / glucosamine-1-phosphate N-acetyltransferase / galactosamine-1-phosphate N-acetyltransferase: A0127_09000.
4) N-Acetyl-alpha-D-glucosamine 1-phosphate => UDP-N-acetyl-alpha-D-glucosamine. UTP + N-Acetyl-alpha-D-glucosamine 1-phosphate <=> Diphosphate + UDP-N-acetyl-alpha-D-glucosamine (R00416, EC 2.7.7.23). Catalysed by UDP-N-acetylglucosamine diphosphorylase / glucose-1-phosphate thymidylyltransferase / UDP-N-acetylgalactosamine diphosphorylase / glucosamine-1-phosphate N-acetyltransferase / galactosamine-1-phosphate N-acetyltransferase: A0127_09000.

Reaction sequence 3:
1) UDP-N-acetyl-alpha-D-glucosamine <=> UDP-N-acetyl-D-mannosamine (R00420, EC 5.1.3.14). Catalysed by UDP-N-acetylglucosamine 2-epimerase (non-hydrolysing): A0127_08765.
2) UDP-N-acetyl-D-mannosamine => UDP-N-acetyl-D-mannosaminouronate. UDP-N-acetyl-D-mannosamine + 2 NAD+ + H2O <=> UDP-N-acetyl-D-mannosaminouronate + 2 NADH + 2 H+ (R03317, EC 1.1.1.336). Catalysed by UDP-N-acetyl-D-mannosaminuronic acid dehydrogenase: A0127_08760.

Reaction sequence 4:
1) UDP-glucose <=> UDP-alpha-D-galactose (R00291, EC 5.1.3.2). Catalysed by UDP-glucose 4-epimerase: A0127_00105.
2) UDP-alpha-D-galactose <=> UDP-alpha-D-galactofuranose (R00505, EC 5.4.99.9). Catalysed by UDP-galactopyranose mutase: A0127_06540.

Reaction sequence 5 (genes listed for only part of it):
1) D-Fructose 6-phosphate => D-Glucosamine 6-phosphate. Reaction R00768 (A0127_01045), as in step 1 of reaction sequence 2.
2) D-Glucosamine 6-phosphate <=> D-Galactosamine 6-phosphate. Reaction R12220.
3) D-Galactosamine 6-phosphate => alpha-D-Galactosamine 1-phosphate. Reaction R12221.
4) alpha-D-Galactosamine 1-phosphate => N-Acetyl-alpha-D-galactosamine 1-phosphate. Acetyl-CoA + alpha-D-Galactosamine 1-phosphate <=> CoA + N-Acetyl-alpha-D-galactosamine 1-phosphate (R12242, EC 2.3.1.276). Catalysed by UDP-N-acetylglucosamine diphosphorylase / glucose-1-phosphate thymidylyltransferase / UDP-N-acetylgalactosamine diphosphorylase / glucosamine-1-phosphate N-acetyltransferase / galactosamine-1-phosphate N-acetyltransferase: A0127_09000.
5) N-Acetyl-alpha-D-galactosamine 1-phosphate => UDP-N-acetyl-D-galactosamine. UTP + N-Acetyl-alpha-D-galactosamine 1-phosphate <=> Diphosphate + UDP-N-acetyl-D-galactosamine (R10183, EC 2.7.7.83). Catalysed by UDP-N-acetylglucosamine diphosphorylase / glucose-1-phosphate thymidylyltransferase / UDP-N-acetylgalactosamine diphosphorylase / glucosamine-1-phosphate N-acetyltransferase / galactosamine-1-phosphate N-acetyltransferase: A0127_09000.

Reaction sequence 6 (genes listed for only part of it):
1) D-Mannose => D-Mannose 6-phosphate. Reaction R01326.
2) D-Mannose 6-phosphate <=> D-Mannose 1-phosphate (R01818, EC 5.4.2.8). Catalysed by phosphomannomutase / phosphoglucomutase: A0127_09690.
3) D-Mannose 1-phosphate => GDP-mannose. GTP + D-Mannose 1-phosphate <=> Diphosphate + GDP-mannose (R00885, EC 2.7.7.13). Catalysed by mannose-1-phosphate guanylyltransferase: A0127_00360.

Further reactions:
alpha-D-Glucose 6-phosphate => D-Glucose 1-phosphate. D-Glucose 1-phosphate <=> alpha-D-Glucose 6-phosphate (R00959, EC 5.4.2.2). Catalysed by phosphomannomutase / phosphoglucomutase: A0127_09690.
UDP-L-arabinose <=> UDP-L-arabinofuranose (R09009, EC 5.4.99.9). Catalysed by UDP-galactopyranose mutase: A0127_06540.

The pathway described above: Biosynthesis of nucleotide sugars - Thermococcus peptonophilus
KEGG pathway tpep01250
Class: Pathway map

Modules complete in this genome:
dTDP-L-Rha biosynthesis, Glc-1P => dTDP-L-Rha (M00793)
UDP-GlcNAc biosynthesis, prokaryotes, Fru-6P => UDP-GlcNAc (M00909)
UDP-ManNAcA biosynthesis, UDP-GlcNAc => UDP-ManNAcA (M01014)
UDP-Galf biosynthesis, UDP-Glc => UDP-Galf (M01004)
